AGORA2 Escherichia coli STEC S1191: Unassigned
Organism: Escherichia coli STEC S1191
5 reactions and 3 genes.

1. Propanoate:CoA ligase (AMP-forming) irreversible (r0318i)
   ATP + H+ + Propionate -> Propinol adenylate + Diphosphate  (cytosol)
   Genes: BC61_RS00960

2. Propinol Adenylate:Coa Ligase (AMP-Forming) Ec:6.2.1.17 Ec:6.2.1.1 (r0220)
   Propinol adenylate + CoA <-> AMP + H+ + Propanoyl-CoA  (cytosol)
   Genes: BC61_RS00960

3. ATP:(R)-Glycerate 3-Phosphotransferase Ec:2.7.1.31 (r0339)
   ATP + D-glycerate -> 3-Phospho-D-glycerate + ADP + H+  (cytosol)
   Genes: BC61_RS19465

4. Isocitrate:NADP+ Oxidoreductase (Decarboxylating) Ec:1.1.1.42 (r0422)
   Isocitrate + NADP+ <-> oxalatosuccinate(3-) + H+ + NADPH  (cytosol)
   Genes: BC61_RS15255

5. Oxalosuccinate:NADP+ Oxidoreductase (Decarboxylating) Ec:1.1.1.42 (r0082)
   oxalatosuccinate(3-) + H+ -> 2-Oxoglutarate + CO2  (cytosol)
   Genes: BC61_RS15255

Genes: BC61_RS15255, BC61_RS00960, BC61_RS19465